Miscellaneous in Clostridioides difficile QCD 63q42
Subsystem of AGORA2 Clostridioides difficile QCD 63q42, a genome-scale metabolic model of Clostridioides difficile QCD 63q42, version 2.01. It holds 13 reactions and 30 genes.

1. Amide hydrolase
   Amide + H2O <-> R total + Ammonium  (cytosol)
   Genes: (QAB_RS0203975 or WP_009895375.1 or QAB_RS0218230 or QAB_RS0212700) or (WP_003434291.1 or QAB_RS0218295)

2. cyclic 2,3-diphosphoglycerate synthase
   2,3-bisphosphonato-D-glycerate(5-) + ATP + H+ <-> ADP + Cyclic 2,3-bisphospho-D-glycerate + phosphate  (cytosol)
   Genes: ispF [WP_003425513.1] or QAB_RS0202635

3. 2-Deoxyribonucleoside triphosphate:oxydized-thioredoxin 2-oxidoreductase
   2-Deoxyribonucleoside triphosphate + H2O + Oxidized thioredoxin <-> Ribonucleoside triphosphate + Reduced thioredoxin  (cytosol)
   Genes: WP_009894985.1

4. D-Glyceraldehyde 3-phosphate phosphatase
   L-arginine + Glyceraldehyde 3-phosphate <-> H+ + L-N2-(2-Carboxyethyl)arginine + phosphate  (cytosol)
   Genes: QAB_RS0203030 or murA [WP_003420721.1]

5. Carboxylic Acid Dissociation, EC 4.2.1.1
   CO2 + H2O <-> H+ + Bicarbonate  (cytosol)
   Genes: KNZ77_RS10830 [WP_003423380.1] or QAB_RS0213395

6. Peptidylproline Cis-Trans-Isomerase, EC 5.2.1.8
   Peptidylproline-(Omega=0) <-> Peptidylproline-(Omega=180)  (cytosol)
   Genes: KNZ77_RS06590 [WP_009889131.1] or WP_009896513.1

7. alcohol:NAD+ oxidoreductase
   2-Hydroxymethylnaphthalene + NAD+ <-> 2-Naphthaldehyde + H+ + NADH  (cytosol)
   Genes: KNZ77_RS15350 [WP_009898200.1] or QAB_RS0214065 or WP_009895359.1 or QAB_RS0217200 or KNZ77_RS09250 [WP_009897050.1] or QAB_RS0217000 or QAB_RS0204135 or WP_009898196.1 or QAB_RS22090 or QAB_RS0217750

8. alcohol:NAD+ oxidoreductase
   1-Hydroxymethylnaphthalene + NAD+ <-> 1-Naphthaldehyde + H+ + NADH  (cytosol)
   Genes: QAB_RS0214065 or KNZ77_RS15350 [WP_009898200.1] or QAB_RS0217750 or QAB_RS22090 or WP_009898196.1 or QAB_RS0204135 or QAB_RS0217000 or KNZ77_RS09250 [WP_009897050.1] or QAB_RS0217200 or WP_009895359.1

9. primary_alcohol:NAD+ oxidoreductase
   Primary alcohol + NAD+ <-> Aldehyde + H+ + NADH  (cytosol)
   Genes: QAB_RS0217750 or QAB_RS0204135 or WP_009898196.1 or QAB_RS22090 or QAB_RS0217000 or KNZ77_RS09250 [WP_009897050.1] or QAB_RS0217200 or WP_009895359.1 or QAB_RS0214065 or KNZ77_RS15350 [WP_009898200.1]

10. Aldehyde:oxygen oxidoreductase
   Aldehyde + H2O + O2 -> R total + Hydrogen peroxide + H+  (cytosol)
   Genes: WP_003434362.1 or WP_009897245.1 or WP_003435106.1

11. [Acetyl-CoA carboxylase] phosphate phosphohydrolase
   [Acetyl-CoA carboxylase] phosphate + H2O <-> [Acetyl-CoA carboxylase] + H+ + phosphate  (cytosol)
   Genes: KNZ77_RS17520 [WP_003437844.1] or KNZ77_RS11125 [WP_009890462.1]

12. Secondary_alcohol:NAD+ oxidoreductase
   Secondary alcohol + NAD+ <-> H+ + Ketone + NADH  (cytosol)
   Genes: KNZ77_RS15350 [WP_009898200.1] or QAB_RS0214065 or QAB_RS0217200 or WP_009895359.1 or QAB_RS0217750 or WP_009898196.1 or QAB_RS0204135 or QAB_RS22090 or QAB_RS0217000 or KNZ77_RS09250 [WP_009897050.1]

13. (S)-Methylmalonate Semialdehyde:Oxygen Oxidoreductase Valine, Leucine And Isoleucine Degradation, EC 1.2.3.1
   Methylmalonate + Hydrogen peroxide + H+ <-> 2-methyl-3-oxopropanoate + H2O + O2  (cytosol)
   Genes: WP_003435106.1 or WP_009897245.1 or WP_003434362.1

Genes: WP_003434362.1, WP_009897245.1, WP_003435106.1, QAB_RS0203975, WP_009895375.1, QAB_RS0218230, QAB_RS0212700, WP_003434291.1, QAB_RS0218295, ispF, QAB_RS0202635, WP_009894985.1, QAB_RS0203030, murA, KNZ77_RS10830, QAB_RS0213395, KNZ77_RS06590, WP_009896513.1, KNZ77_RS15350, QAB_RS0214065, WP_009895359.1, QAB_RS0217200, KNZ77_RS09250, QAB_RS0217000, QAB_RS0204135, WP_009898196.1, QAB_RS22090, QAB_RS0217750, KNZ77_RS17520, KNZ77_RS11125